Cardiolipin Biosynthesis CL(i-13:0/20:0/20:0/i-21:0) (SMP0246186)

Organism: Homo sapiens
Category: Metabolite Pathway / Metabolic

Description:
Cardiolipin (CL) is an important component of the inner mitochondrial membrane where it constitutes about 20% of the total lipid composition. It is essential for the optimal function of numerous enzymes that are involved in mitochondrial energy metabolism (Wikipedia). Cardiolipin biosynthesis occurs mainly in the mitochondria, but there also exists an alternative synthesis route for CDP-diacylglycerol that takes place in the endoplasmic reticulum. This second route may supplement this pathway. All membrane-localized enzymes are coloured dark green in the image. First, dihydroxyacetone phosphate (or glycerone phosphate) from glycolysis is used by the cytosolic enzyme glycerol-3-phosphate dehydrogenase [NAD(+)] to synthesize sn-glycerol 3-phosphate. Second, the mitochondrial outer membrane enzyme glycerol-3-phosphate acyltransferase esterifies an acyl-group to the sn-1 position of sn-glycerol 3-phosphate to form 1-acyl-sn-glycerol 3-phosphate (lysophosphatidic acid or LPA). Third, the enzyme 1-acyl-sn-glycerol-3-phosphate acyltransferase converts LPA into phosphatidic acid (PA or 1,2-diacyl-sn-glycerol 3-phosphate) by esterifying an acyl-group to the sn-2 position of the glycerol backbone. PA is then transferred to the inner mitochondrial membrane to continue cardiolipin synthesis. Fourth, magnesium-dependent phosphatidate cytidylyltransferase catalyzes the conversion of PA into CDP-diacylglycerol. Fifth, CDP-diacylglycerol--glycerol-3-phosphate 3-phosphatidyltransferase synthesizes phosphatidylglycerophosphate (PGP). Sixth, phosphatidylglycerophosphatase and protein-tyrosine phosphatase dephosphorylates PGP to form phosphatidylglycerol (PG). Last, cardiolipin synthase catalyzes the synthesis of cardiolipin by transferring a phosphatidyl group from a second CDP-diacylglycerol to PG. It requires a divalent metal cation cofactor.

Proteins:
Glycerol-3-phosphate dehydrogenase [NAD(+)], cytoplasmic (GPD1, P21695); 1-Acyl-sn-glycerol-3-phosphate acyltransferase epsilon (AGPAT5, Q9NUQ2); Phosphatidate cytidylyltransferase 2 (CDS2, O95674); CDP-diacylglycerol--glycerol-3-phosphate 3-phosphatidyltransferase, mitochondrial (PGS1, Q32NB8); Phosphatidylglycerophosphatase and protein-tyrosine phosphatase 1 (PTPMT1, Q8WUK0); Cardiolipin synthase (CRLS1, Q9UJA2)

Metabolites:
Cytidine monophosphate; Cytidine triphosphate; Dihydroxyacetone phosphate; Eicosanoyl-CoA; Glycerol 3-phosphate; Isotridecanoyl-CoA; LysoPA(i-13:0/0:0); NAD; NADH; PG(16:0/16:0)

Reactions among these elements:
1. Dihydroxyacetone phosphate + NADH => Glycerol 3-phosphate + NAD; catalyst: Glycerol-3-phosphate dehydrogenase [NAD(+)], cytoplasmic (GPD1)
2. Isotridecanoyl-CoA + Glycerol 3-phosphate => Coenzyme A + LysoPA(i-13:0/0:0); catalyst: Glycerol-3-phosphate acyltransferase (GPAM)

References:
PMID 16678169, PMID 21173190, PMID 22409430, PMID 16460752, PMID 24549054, PMID 7772607, PMID 14702039, PMID 17974005